One subsystem of AGORA2 Bacillus cereus VD166, a genome-scale metabolic model of Bacillus cereus VD166, version 2.01: 6 reactions and 9 genes.

reaction | equation | compartment | EC | gene rule | PMID
N-Acetyl-D-galactosaminyl-(N-acetylneuraminyl)-D-galactosyl-D-glucosylceramide Hydrolase | N-Acetyl-D-galactosaminyl-1,4-beta-N-acetylneuraminyl-2,3-alpha-D- galactosyl-1,4-beta-D-glucosylceramide + H2O <=> N-acetylneuraminate + GA2 | cytosol | - | IK9_RS05730 | -
(N-Acetylneuraminyl)-D-galactosyl-D-glucosylceramide hydrolase | beta-D-Galactosyl-1,4-beta-D-glucosylceramide + N-acetylneuraminate <=> alpha-N-acetylneuraminosyl-(2->3)-beta-D-galactosyl-(1->4)-beta-D-glucosylceramide(1-) + H2O | cytosol | - | IK9_RS05730 | -
beta-D-Galactosyl-1,4-beta-D-glucosylceramide galactohydrolase | beta-D-Galactosyl-1,4-beta-D-glucosylceramide + H2O <=> D-Galactose + D-glucosyl-N-acylsphingosine | cytosol | - | IK9_RS24835 or IK9_RS24860 | -
beta-D-Galactosyl-1,4-beta-D-glucosylceramide galactohydrolase | beta-D-Galactosyl-1,4-beta-D-glucosylceramide + H2O <=> beta D-Galactose + D-glucosyl-N-acylsphingosine | cytosol | - | IK9_RS24835 or IK9_RS24860 | -
Sphingomyelin Phosphodiesterase | H2O + sphingomyelin betaine => choline phosphate(1-) + N-acylsphingosine + H+ | cytosol | 3.1.4.12 | WP_001171083.1 or WP_000748652.1 or IK9_RS11295 or IK9_RS03880 or IK9_RS06045 or WP_000437456.1 | -
Sialidase, Cytosol (Neu2) | N-acetylneuraminosyl-D-galactosyl-N-acetyl-D-galactosaminyl-(N-acetylneuraminosyl)-D-galactosyl-D-glucosylceramide dianion + H2O => N-acetylneuraminate + ganglioside GM1 | cytosol | - | IK9_RS05730 | -

Subsystem: Sphingolipid metabolism